Pyruvate metabolism in an organism or community that the file does not name
Subsystem of SRR9206274.asm1 (Gibbons-Lab/2021_microbiome_course_data), a genome-scale metabolic model of an organism or community that the file does not name. It holds 19 reactions and 27 genes.
The model file names no subsystems; reactions are grouped by the subsystem or pathway that their identifiers have in BiGG, VMH, KEGG or MetaCyc, so a group may be only a fragment of its pathway.

reaction | equation | compartment | EC | gene rule | PMID
AADb | Acetate + ATP <-> Acetyl-adenylate + Diphosphate | cytosol | - | k141_40_257 or k141_48_46 | -
AADa | Acetyl-adenylate + CoA <-> Acetyl-CoA + AMP | cytosol | - | k141_40_257 or k141_48_46 | -
Acetaldehyde dehydrogenase (acetylating) | Acetaldehyde + CoA + NAD+ <-> Acetyl-CoA + H+ + NADH | cytosol | 1.2.1.10 | k141_40_21 | -
Phosphotransacetylase | Acetyl-CoA + Phosphate <-> Acetyl phosphate + CoA | cytosol | 2.3.1.8 | k141_131_91 or k141_40_222 | -
Acetate kinase | Acetate + ATP <-> Acetyl phosphate + ADP | cytosol | 2.7.2.1, 2.7.2.15 | k141_108_17 or k141_40_223 | -
Succinyl-CoA:acetate CoA transferase | Acetate + Succinyl-CoA <-> Acetyl-CoA + Succinate | cytosol | 2.8.3.18 | k141_18_11 | -
2-alpha-Hydroxyethylthiamine diphosphate lipoamide | Hydroxy ethyl Thiamin diphosphate + Lipoamide <-> S-Acetyldihydrolipoamide + Thiamine diphosphate | cytosol | - | k141_83_69 | -
Acetyl-CoA synthetase | Acetate + ATP + CoA -> Acetyl-CoA + AMP + Diphosphate | cytosol | 6.2.1.1 | k141_40_257 or k141_48_46 | -
Alcohol dehydrogenase (L-lactaldehyde) | L-Lactaldehyde + NAD+ <-> H+ + Methylglyoxal + NADH | cytosol | 1.1.1.21, 1.1.1.6, 1.1.1.78 | k141_31_157 or k141_48_132 | -
Aldose reductase (acetol) | Acetol cytosol + H+ + NADPH -> (S)-Propane-1,2-diol + NADP+ | cytosol | - | k141_31_141 or k141_38_14 or k141_64_21 | -
D-lactate dehydrogenase | D-Lactate + NAD+ <-> H+ + NADH + Pyruvate | cytosol | 1.1.1.28 | k141_48_20 | -
Pyruvate formate lyase | CoA + Pyruvate -> Acetyl-CoA + Formate | cytosol | 2.3.1.54 | k141_109_48 or k141_109_49 or k141_48_85 or (k141_109_48 and k141_109_49) or (k141_48_85 and k141_48_86) | -
Pyruvate flavodoxin oxidoreductase | CoA + Flavodoxin (oxidized) - obsolete + H+ + Pyruvate -> Acetyl-CoA + CO2 + Flavodoxin (reduced) - obsolete | cytosol | 1.2.7.-, 1.2.7.1 | (k141_113_89 and k141_59_35) or (k141_59_35 and k141_83_70) | -
L LACD | 2 Ferricytochrome c C42H52FeN8O6S2 + L-Lactate -> 2 Ferrocytochrome c C42H53FeN8O6S2 + Pyruvate | cytosol | - | - | -
Sodium transport out via ABC system | ATP [cytosol] + H2O [cytosol] + Sodium [cytosol] -> ADP [cytosol] + H+ [cytosol] + Sodium [extracellular space] + Phosphate [cytosol] | several | 3.6.3.15, 3.6.3.7 | k141_113_48 or (k141_113_147 and k141_113_148) | -
Oxaloacetate decarboxylase | H+ + Oxaloacetate -> CO2 + Pyruvate | cytosol | 1.1.1.38, 1.1.1.40, 4.1.1.3 | k141_131_91 or k141_133_3 | -
Oxaloacetate decarboxylase sodium pump | H+ [cytosol] + 2 Sodium [cytosol] + Oxaloacetate [cytosol] -> CO2 [cytosol] + 2 Sodium [periplasm] + Pyruvate [cytosol] | several | - | k141_131_24 and k141_133_3 | -
Alcohol dehydrogenase  reverse rxn  acetaldehyde   ethanol | Acetaldehyde + H+ + NADH <-> Ethanol + NAD+ | cytosol | 1.1.1.1, 1.1.1.71 | k141_40_21 | -
Alcohol dehydrogenase (ethanol) | Ethanol + NAD+ <-> Acetaldehyde + H+ + NADH | cytosol | 1.1.1.1, 1.1.1.71 | k141_40_21 or k141_48_132 | -

Genes: k141_40_257, k141_48_46, k141_40_21, k141_108_17, k141_40_223, k141_83_69, k141_31_157, k141_48_132, k141_31_141, k141_38_14, k141_64_21, k141_48_20, k141_113_48, k141_113_147, k141_113_148, k141_131_91, k141_133_3, k141_131_24, k141_109_48, k141_109_49, k141_48_85, k141_48_86, k141_113_89, k141_59_35, k141_83_70, k141_40_222, k141_18_11